Path2Models BMID000000140290: Glyoxylate and dicarboxylate metabolism
Organism: Zobellia galactanivorans (strain DSM 12802 / CIP 106680 / NCIMB 13871 / Dsij)
27 reactions and 26 genes.
The model assigns no subsystems; reactions are grouped by the KEGG pathway of their KEGG reaction, so a group may be only a fragment of its pathway. Arrows are two-way because the pipeline did not curate directions.

1. isocitrate hydro-lyase (cis-aconitate-forming), EC 4.2.1.3
   H2O + cis-aconitate(3-) <-> isocitrate(3-)  (intracellular)
   Genes: zobellia_2969

2. citrate hydro-lyase (cis-aconitate-forming), EC 4.2.1.3, 4.2.1.4
   H2O + cis-aconitate(3-) <-> citrate  (intracellular)
   Genes: zobellia_2969

3. acetyl-CoA:oxaloacetate C-acetyltransferase (thioester-hydrolysing), EC 2.3.3.1, 2.3.3.3, 4.1.3.7
   H2O + acetyl-CoA(4-) + oxaloacetate <-> H(+) + CoA + citrate  (intracellular)
   Genes: zobellia_2540

4. Acetyl-CoA:acetyl-CoA C-acetyltransferase, EC 2.3.1.16, 2.3.1.9
   CoA + acetoacetyl-CoA(4-) <-> 2 acetyl-CoA(4-)  (intracellular)
   Genes: zobellia_465

5. L-Glutamate:ammonia ligase (ADP-forming), EC 6.3.1.2
   H(+) + L-glutamine zwitterion + ADP + phosphate <-> NH4(+) + ATP + L-glutamate  (intracellular)
   Genes: zobellia_2791 or zobellia_2792 or zobellia_4211

6. glycine synthase, EC 1.4.4.2, 1.8.1.4, 2.1.2.10
   glycine + (6S)-5,6,7,8-tetrahydrofolate + NAD(+) <-> NADH(2-) + CO(2) + NH4(+) + (6R)-5,10-methylenetetrahydrofolate  (intracellular)
   Genes: zobellia_2378 or zobellia_476

7. 5,10-Methylenetetrahydrofolate:glycine hydroxymethyltransferase, EC 2.1.2.1
   (6R)-5,10-methylenetetrahydrofolate + H2O + glycine <-> L-serine + (6S)-5,6,7,8-tetrahydrofolate  (intracellular)
   Genes: zobellia_4742 or zobellia_476

8. L-Serine:glyoxylate aminotransferase, EC 2.6.1.45
   L-serine + glyoxylate <-> glycine + 3-hydroxypyruvate  (intracellular)
   Genes: zobellia_4742

9. D-Glycerate:NAD+ 2-oxidoreductase, EC 1.1.1.26, 1.1.1.29, 1.1.1.79, 1.1.1.81
   H(+) + NADH(2-) + 3-hydroxypyruvate <-> D-glycerate + NAD(+)  (intracellular)
   Genes: zobellia_4160

10. ATP:(R)-glycerate 3-phosphotransferase, EC 2.7.1.31
   H(+) + 3-phospho-D-glycerate + ADP <-> D-glycerate + ATP  (intracellular)
   Genes: zobellia_2229

11. D-Glycerate:NADP+ 2-oxidoreductase, EC 1.1.1.79, 1.1.1.81, 1.1.1.92
   H(+) + 3-hydroxypyruvate + NADPH <-> D-glycerate + NADP(+)  (intracellular)
   Genes: zobellia_4160

12. glycolate:NADP+ oxidoreductase, EC 1.1.1.26, 1.1.1.79
   H(+) + NADPH + glyoxylate <-> glycolate + NADP(+)  (intracellular)
   Genes: zobellia_4160

13. glycolaldehyde:NAD+ oxidoreductase, EC 1.2.1.21
   H2O + glycolaldehyde + NAD(+) <-> 2 H(+) + NADH(2-) + glycolate  (intracellular)
   Genes: zobellia_4659

14. Glycolate:oxygen 2-oxidoreductase, EC 1.1.3.-, 1.1.3.15
   hydrogen peroxide + glyoxylate <-> glycolate + dioxygen  (intracellular)
   Genes: zobellia_4160

15. Glycolate:NAD+ oxidoreductase, EC 1.1.1.26, 1.1.1.29, 1.1.1.79
   H(+) + NADH(2-) + glyoxylate <-> glycolate + NAD(+)  (intracellular)
   Genes: zobellia_4160

16. glycolate:acceptor 2-oxidoreductase, EC 1.1.99.14
   AH2 + glyoxylate <-> glycolate + an oxidized electron acceptor  (intracellular)
   Genes: zobellia_4160

17. (S)-malate:NAD+ oxidoreductase, EC 1.1.1.299, 1.1.1.37, 1.1.1.38
   H(+) + NADH(2-) + oxaloacetate <-> NAD(+) + (S)-malate  (intracellular)
   Genes: zobellia_2748

18. meso-tartrate:NAD+ oxidoreductase, EC 1.1.1.93, 1.3.1.7
   H(+) + NADH(2-) + 2-hydroxy-3-oxosuccinate(2-) <-> (2R,3S)-tartrate + NAD(+)  (intracellular)
   Genes: zobellia_3798

19. R06180, EC 1.1.1.93
   H(+) + NADH(2-) + 2-hydroxy-3-oxosuccinate(2-) <-> NAD(+) + L-tartrate  (intracellular)
   Genes: zobellia_3798

20. hydrogen-peroxide:hydrogen-peroxide oxidoreductase, EC 1.11.1.21, 1.11.1.6
   2 H2O + dioxygen <-> 2 hydrogen peroxide  (intracellular)
   Genes: zobellia_1427 or zobellia_3559

21. hydroxypyruvate aldose-ketose-isomerase, EC 5.3.1.22
   3-hydroxypyruvate <-> 2-hydroxy-3-oxopropanoate  (intracellular)
   Genes: zobellia_1913 or zobellia_2206 or zobellia_557

22. 10-Formyltetrahydrofolate amidohydrolase, EC 3.5.1.10
   H2O + 10-formyltetrahydrofolate(2-) <-> H(+) + formate + (6S)-5,6,7,8-tetrahydrofolate  (intracellular)
   Genes: zobellia_2804

23. (R)-Methylmalonyl-CoA CoA-carbonylmutase, EC 5.4.99.2
   succinyl-CoA(5-) <-> (R)-methylmalonyl-CoA(5-)  (intracellular)
   Genes: zobellia_1125 or zobellia_1126

24. Methylmalonyl-CoA epimerase, EC 5.1.99.1
   (R)-methylmalonyl-CoA(5-) <-> (S)-methylmalonyl-CoA(5-)  (intracellular)
   Genes: zobellia_1662

25. 4-hydroxy-2-oxoglutarate glyoxylate-lyase (pyruvate-forming), EC 4.1.1.3, 4.1.2.14, 4.1.3.16
   pyruvate + glyoxylate <-> 4-hydroxy-2-oxoglutarate(2-)  (intracellular)
   Genes: zobellia_3153 or zobellia_4702

26. (3R)-3-Hydroxybutanoyl-CoA hydro-lyase, EC 1.1.1.36, 4.2.1.55
   H2O + crotonoyl-CoA(4-) <-> (R)-3-hydroxybutanoyl-CoA(4-)  (intracellular)
   Genes: zobellia_1877

27. (2S)-ethylmalonyl-CoA epimerase, EC 5.1.99.1
   (2S)-ethylmalonyl-CoA <-> (S)-ethylmalonyl-CoA  (intracellular)
   Genes: zobellia_1662

Genes: zobellia_2969, zobellia_2540, zobellia_2748, zobellia_465, zobellia_2791, zobellia_2792, zobellia_4211, zobellia_2229, zobellia_4742, zobellia_476, zobellia_4160, zobellia_1125, zobellia_1126, zobellia_1662, zobellia_1913, zobellia_2206, zobellia_557, zobellia_3153, zobellia_4702, zobellia_2804, zobellia_4659, zobellia_3798, zobellia_1877, zobellia_2378, zobellia_1427, zobellia_3559